Organism: Bos taurus
Category: Metabolic

Summary:
A triglyceride (TG, triacylglycerol, TAG, or triacylglyceride) is an ester derived from glycerol and three fatty acids. Triglycerides are the main constituents of body fat in humans and other animals, as well as vegetable fat. They are also present in the blood to enable the bidirectional transference of adipose fat and blood glucose from the liver, and are a major component of human skin oils (Wikipedia). De novo biosynthesis of triglycerides is also known as the phosphatidic acid pathway, and it is mainly associated with the liver and adipose tissue. All membrane-localized enzymes are coloured dark green in the image. First, dihydroxyacetone phosphate (or glycerone phosphate) from glycolysis is used by the cytosolic enzyme glycerol-3-phosphate dehydrogenase [NAD(+)] to synthesize sn-glycerol 3-phosphate. Second, the mitochondrial outer membrane enzyme glycerol-3-phosphate acyltransferase esterifies an acyl-group to the sn-1 position of sn-glycerol 3-phosphate to form 1-acyl-sn-glycerol 3-phosphate (lysophosphatidic acid or LPA). The next three steps are localized to the endoplasmic reticulum membrane. The enzyme 1-acyl-sn-glycerol-3-phosphate acyltransferase converts LPA into phosphatidic acid (1,2-diacyl-sn-glycerol 3-phosphate) by esterifying an acyl-group to the sn-2 position of the glycerol backbone. Next, magnesium-dependent phosphatidate phosphatase catalyzes the conversion of phosphatidic acid into diacylglycerol. Last, the enzyme diacylglycerol O-acyltransferase synthesizes triacylglycerol from diacylglycerol and a fatty acyl-CoA.

Reactions and transport:
1. NADH + Dihydroxyacetone phosphate + Hydrogen Ion => NAD + Glycerol 3-phosphate; catalyst: Glycerol-3-phosphate dehydrogenase [NAD(+)], cytoplasmic (GPD1)
2. Nonadecanoyl-CoA + Glycerol 3-phosphate => Coenzyme A + LPA(19:0/0:0); catalyst: Dihydroxyacetone phosphate acyltransferase (GNPAT)
3. Transport: LPA(19:0/0:0) [Mitochondrial Outer Membrane] => LPA(19:0/0:0) [Endoplasmic Reticulum Membrane]
4. Isoheneicosanoyl-CoA + LPA(19:0/0:0) => Coenzyme A + PA(19:0/i-21:0); catalyst: 1-acyl-sn-glycerol-3-phosphate acyltransferase alpha (AGPAT1)
5. Water + PA(19:0/i-21:0) => DG(19:0/i-21:0/0:0) + Phosphate; catalyst: Lipin 1 (LPIN1)
6. DG(19:0/i-21:0/0:0) + Tetradecanoyl-CoA => Coenzyme A + TG(19:0/i-21:0/14:0); catalyst: Diacylglycerol O-acyltransferase 1 (DGAT1)

Linked pathways:
Glycolysis via Dihydroxyacetone phosphate

Proteins:
Glycerol-3-phosphate dehydrogenase [NAD(+)], cytoplasmic (GPD1, Q5EA88); Dihydroxyacetone phosphate acyltransferase (GNPAT, A4IF87); Lipin 1 (LPIN1, E1BPE8); Diacylglycerol O-acyltransferase 1 (DGAT1, Q8MK44); 1-acyl-sn-glycerol-3-phosphate acyltransferase alpha (AGPAT1, Q95JH2)

Metabolites:
Coenzyme A; DG(19:0/i-21:0/0:0); Dihydroxyacetone phosphate; Glycerol 3-phosphate; Hydrogen Ion; Isoheneicosanoyl-CoA; LPA(19:0/0:0); NAD; NADH; Nonadecanoyl-CoA; PA(19:0/i-21:0); Phosphate; TG(19:0/i-21:0/14:0); Tetradecanoyl-CoA; Water

Pathway: De Novo Triacylglycerol Biosynthesis TG(19:0/i-21:0/14:0) (SMP0109023, PW110066)